# Arachidonic acid metabolism - Thalassotalea sp. LPB0316
KEGG pathway thab00590
Organism: Thalassotalea sp. LPB0316 (Prokaryotes > Bacteria > other Gammaproteobacteria > Thalassotalea)
The steps and any description are KEGG's general ones. This genome's genes are matched to them by orthology.
Class: Metabolism > Lipid metabolism

Reactions:
- Phosphatidylcholine <=> Arachidonate. Phosphatidylcholine + H2O <=> 1-Acyl-sn-glycero-3-phosphocholine + Arachidonate (R01317, EC 3.1.1.4). Catalysed by phospholipase A1/A2: LP316_05240.
- Leukotriene A4 => Leukotriene B4. Leukotriene A4 + H2O <=> Leukotriene B4 (R03057, EC 3.3.2.6). Catalysed by leukotriene-A4 hydrolase: LP316_07555.
